One subsystem of BiGGr 364106_46, a genome-scale metabolic model of Escherichia coli UTI89 (genome 364106.46): 12 reactions and 21 genes.
The model file names no subsystems; reactions are grouped by the subsystem or pathway that their identifiers have in BiGG, VMH, KEGG or MetaCyc, so a group may be only a fragment of its pathway.

1. fumarate reductase, EC 1.3.99.1
   2-demethylmenaquinol-8 + fumarate(2-) → 2-demethylmenaquinone-8 + succinate(2-)  (cytosol)
   Genes: MBPPAJAK_04409 and MBPPAJAK_04408 and MBPPAJAK_04410 and MBPPAJAK_04411

2. succinyl-CoA synthetase (ADP-forming), EC 6.2.1.5
   ATP(4-) + coenzyme A(4-) + succinate(2-) ⇌ ADP(3-) + hydrogenphosphate + succinyl-CoA(5-)  (cytosol)
   Genes: MBPPAJAK_00667 and MBPPAJAK_00666

3. fumarase, EC 4.2.1.2
   fumarate(2-) + water ⇌ (S)-malate(2-)  (cytosol)
   Genes: MBPPAJAK_01657 or MBPPAJAK_04376 or MBPPAJAK_01656

4. Malate dehydrogenase (menaquinone 8 as acceptor)
   (S)-malate(2-) + menaquinone-8 → menaquinol-8 + oxaloacetate(2-)  (cytosol)
   Genes: MBPPAJAK_02304

5. fumarate reductase
   fumarate(2-) + menaquinol-8 → menaquinone-8 + succinate(2-)  (cytosol)
   Genes: MBPPAJAK_04409 and MBPPAJAK_04408 and MBPPAJAK_04410 and MBPPAJAK_04411

6. citrate synthase, EC 2.3.3.1, 2.3.3.16, 2.3.3.3
   acetyl-CoA(4-) + water + oxaloacetate(2-) → citrate(3-) + coenzyme A(4-) + hydron  (cytosol)
   Genes: MBPPAJAK_00658

7. Citrate lyase, EC 4.1.3.6
   citrate(3-) → acetate + oxaloacetate(2-)  (cytosol)
   Genes: MBPPAJAK_00568 and MBPPAJAK_00571 and MBPPAJAK_00570 and MBPPAJAK_00569

8. 2-Oxogluterate dehydrogenase, EC 1.2.1.52, 1.2.4.2, 1.8.1.4
   2-oxoglutarate(2-) + coenzyme A(4-) + NAD(1-) → carbon dioxide + NADH(2-) + succinyl-CoA(5-)  (cytosol)
   Genes: MBPPAJAK_00665 and MBPPAJAK_00116 and MBPPAJAK_00664

9. Malate dehydrogenase (ubiquinone 8 as acceptor)
   (S)-malate(2-) + ubiquinone-8 → oxaloacetate(2-) + ubiquinol-8  (cytosol)
   Genes: MBPPAJAK_02304

10. malate oxidase, EC 1.1.5.4
   (S)-malate(2-) + dioxygen → hydrogen peroxide + oxaloacetate(2-)  (cytosol)

11. aconitase (half-reaction B, Isocitrate hydro-lyase), EC 4.2.1.3
   cis-aconitate(3-) + water ⇌ isocitrate(3-)  (cytosol)
   Genes: MBPPAJAK_00118 or MBPPAJAK_01415

12. isocitrate dehydrogenase (NADP), EC 1.1.1.42
   isocitrate(3-) + NADP(3-) ⇌ 2-oxoglutarate(2-) + carbon dioxide + NADPH(4-)  (cytosol)
   Genes: MBPPAJAK_01235

Genes: MBPPAJAK_00658, MBPPAJAK_01235, MBPPAJAK_04409, MBPPAJAK_04408, MBPPAJAK_04410, MBPPAJAK_04411, MBPPAJAK_01657, MBPPAJAK_04376, MBPPAJAK_01656, MBPPAJAK_00568, MBPPAJAK_00571, MBPPAJAK_00570, MBPPAJAK_00569, MBPPAJAK_00665, MBPPAJAK_00116, MBPPAJAK_00664, MBPPAJAK_02304, MBPPAJAK_00667, MBPPAJAK_00666, MBPPAJAK_00118, MBPPAJAK_01415

Subsystem: Citric Acid Cycle